Path2Models BMID000000141940: D-Arginine and D-ornithine metabolism
Organism: Clostridium botulinum A str. ATCC 3502
3 reactions.
The model assigns no subsystems; reactions are grouped by the KEGG pathway of their KEGG reaction, so a group may be only a fragment of its pathway. Arrows are two-way because the pipeline did not curate directions.

- H(+) + NH4(+) + 2-amino-4-oxopentanoic acid zwitterion + NADPH <=> (2R,4S)-2,4-diazaniumylpentanoate + H2O + NADP(+) in the intracellular. D-threo-2,4-diaminopentanoate:NADP+ oxidoreductase(deaminating) (EC 1.2.1.12, 1.4.1.12), no gene assigned.
- D-ornithinium(1+) <=> (2R,4S)-2,4-diazaniumylpentanoate in the intracellular. D-Ornithine 4,5-aminomutase (EC 5.4.3.5), no gene assigned.
- L-ornithinium(1+) <=> D-ornithinium(1+) in the intracellular. ornithine racemase (EC 5.1.1.10, 5.1.1.12, 5.1.1.9), no gene assigned.